A KEGG organism pathway
Organism: Halovivax ruber (Prokaryotes > Archaea > Methanobacteriota > Halovivax)
Derived from the reference map by orthology, which does not show that the pathway is active here.

[Reaction sequence 1 (genes listed for only part of it)]
1. Palmitoyl-CoA => trans-Hexadec-2-enoyl-CoA. Palmitoyl-CoA + FAD <=> trans-Hexadec-2-enoyl-CoA + FADH2 (R01279, EC 1.3.8.7). Catalysed by acyl-CoA dehydrogenase: Halru_1330.
2. trans-Hexadec-2-enoyl-CoA <=> (S)-3-Hydroxyhexadecanoyl-CoA. Reaction R04738. No gene is listed for this step.
3. (S)-3-Hydroxyhexadecanoyl-CoA <=> 3-Oxopalmitoyl-CoA. Reaction R04737. No gene is listed for this step.
4. 3-Oxopalmitoyl-CoA <=> Tetradecanoyl-CoA + Acetyl-CoA. Tetradecanoyl-CoA + Acetyl-CoA <=> CoA + 3-Oxopalmitoyl-CoA (R03991, EC 2.3.1.16). Catalysed by acetyl-CoA acyltransferase: Halru_0908, Halru_3069.
5. Tetradecanoyl-CoA => trans-Tetradec-2-enoyl-CoA. Tetradecanoyl-CoA + FAD <=> trans-Tetradec-2-enoyl-CoA + FADH2 (R03990, EC 1.3.8.7). Catalysed by acyl-CoA dehydrogenase: Halru_1330.
6. trans-Tetradec-2-enoyl-CoA <=> (S)-3-Hydroxytetradecanoyl-CoA. Reaction R04740. No gene is listed for this step.
7. (S)-3-Hydroxytetradecanoyl-CoA <=> 3-Oxotetradecanoyl-CoA. Reaction R04739. No gene is listed for this step.
8. 3-Oxotetradecanoyl-CoA <=> Lauroyl-CoA + Acetyl-CoA. Lauroyl-CoA + Acetyl-CoA <=> CoA + 3-Oxotetradecanoyl-CoA (R03858, EC 2.3.1.16). Catalysed by acetyl-CoA acyltransferase: Halru_0908, Halru_3069.
9. Lauroyl-CoA => 2-trans-Dodecenoyl-CoA. Lauroyl-CoA + FAD <=> 2-trans-Dodecenoyl-CoA + FADH2 (R03857, EC 1.3.8.7). Catalysed by acyl-CoA dehydrogenase: Halru_1330.
10. 2-trans-Dodecenoyl-CoA <=> (S)-3-Hydroxydodecanoyl-CoA. Reaction R04170. No gene is listed for this step.
11. (S)-3-Hydroxydodecanoyl-CoA <=> 3-Oxododecanoyl-CoA. Reaction R04741. No gene is listed for this step.
12. 3-Oxododecanoyl-CoA <=> Decanoyl-CoA + Acetyl-CoA. Decanoyl-CoA + Acetyl-CoA <=> CoA + 3-Oxododecanoyl-CoA (R04742, EC 2.3.1.16). Catalysed by acetyl-CoA acyltransferase: Halru_0908, Halru_3069.
13. Decanoyl-CoA => trans-Dec-2-enoyl-CoA. Decanoyl-CoA + FAD <=> trans-Dec-2-enoyl-CoA + FADH2 (R04754, EC 1.3.8.7). Catalysed by acyl-CoA dehydrogenase: Halru_1330.
14. trans-Dec-2-enoyl-CoA <=> (S)-Hydroxydecanoyl-CoA. Reaction R04744. No gene is listed for this step.
15. (S)-Hydroxydecanoyl-CoA <=> 3-Oxodecanoyl-CoA. Reaction R04743. No gene is listed for this step.
16. 3-Oxodecanoyl-CoA <=> Octanoyl-CoA + Acetyl-CoA. Octanoyl-CoA + Acetyl-CoA <=> CoA + 3-Oxodecanoyl-CoA (R03778, EC 2.3.1.16). Catalysed by acetyl-CoA acyltransferase: Halru_0908, Halru_3069.
17. Octanoyl-CoA => trans-Oct-2-enoyl-CoA. Octanoyl-CoA + FAD <=> trans-Oct-2-enoyl-CoA + FADH2 (R03777, EC 1.3.8.7). Catalysed by acyl-CoA dehydrogenase: Halru_1330.
18. trans-Oct-2-enoyl-CoA <=> (S)-3-Hydroxyoctanoyl-CoA. Reaction R04746. No gene is listed for this step.
19. (S)-3-Hydroxyoctanoyl-CoA <=> 3-Oxooctanoyl-CoA. Reaction R04745. No gene is listed for this step.
20. 3-Oxooctanoyl-CoA <=> Hexanoyl-CoA + Acetyl-CoA. Hexanoyl-CoA + Acetyl-CoA <=> CoA + 3-Oxooctanoyl-CoA (R04747, EC 2.3.1.16). Catalysed by acetyl-CoA acyltransferase: Halru_0908, Halru_3069.
21. Hexanoyl-CoA => trans-Hex-2-enoyl-CoA. Hexanoyl-CoA + FAD <=> trans-Hex-2-enoyl-CoA + FADH2 (R04751, EC 1.3.8.7). Catalysed by acyl-CoA dehydrogenase: Halru_1330.
22. trans-Hex-2-enoyl-CoA <=> (S)-Hydroxyhexanoyl-CoA. Reaction R04749. No gene is listed for this step.
23. (S)-Hydroxyhexanoyl-CoA <=> 3-Oxohexanoyl-CoA. Reaction R04748. No gene is listed for this step.
24. 3-Oxohexanoyl-CoA <=> Butanoyl-CoA + Acetyl-CoA. Acetyl-CoA + Butanoyl-CoA <=> CoA + 3-Oxohexanoyl-CoA (R01177, EC 2.3.1.16, 2.3.1.9). Catalysed by acetyl-CoA C-acetyltransferase: Halru_0219, Halru_1094, Halru_1565; acetyl-CoA acyltransferase: Halru_0908, Halru_3069.
25. Butanoyl-CoA <=> Crotonoyl-CoA. Butanoyl-CoA + FAD <=> FADH2 + Crotonoyl-CoA (R01175, EC 1.3.8.7). Catalysed by acyl-CoA dehydrogenase: Halru_1330.
26. Crotonoyl-CoA <=> (S)-3-Hydroxybutanoyl-CoA. Reaction R03026. No gene is listed for this step.
27. (S)-3-Hydroxybutanoyl-CoA <=> Acetoacetyl-CoA. Reaction R01975. No gene is listed for this step.
28. Acetoacetyl-CoA <=> Acetyl-CoA. 2 Acetyl-CoA <=> CoA + Acetoacetyl-CoA (R00238, EC 2.3.1.16, 2.3.1.9). Catalysed by acetyl-CoA C-acetyltransferase: Halru_0219, Halru_1094, Halru_1565; acetyl-CoA acyltransferase: Halru_0908, Halru_3069.

[Further reactions]
  Acetoacetyl-[acp] => (3R)-3-Hydroxybutanoyl-[acyl-carrier protein]. (3R)-3-Hydroxybutanoyl-[acyl-carrier protein] + NADP+ <=> Acetoacetyl-[acp] + NADPH + H+ (R04533, EC 1.1.1.100). Catalysed by 3-oxoacyl-[acyl-carrier protein] reductase: Halru_0432, Halru_2426.
  3-Oxohexanoyl-[acp] => (3R)-3-Hydroxyhexanoyl-[acyl-carrier protein]. (3R)-3-Hydroxyhexanoyl-[acyl-carrier protein] + NADP+ <=> 3-Oxohexanoyl-[acp] + NADPH + H+ (R04953, EC 1.1.1.100). Catalysed by 3-oxoacyl-[acyl-carrier protein] reductase: Halru_0432, Halru_2426.
  3-Oxooctanoyl-[acp] => (3R)-3-Hydroxyoctanoyl-[acyl-carrier protein]. (3R)-3-Hydroxyoctanoyl-[acyl-carrier protein] + NADP+ <=> 3-Oxooctanoyl-[acp] + NADPH + H+ (R04536, EC 1.1.1.100). Catalysed by 3-oxoacyl-[acyl-carrier protein] reductase: Halru_0432, Halru_2426.
  3-Oxodecanoyl-[acp] => (3R)-3-Hydroxydecanoyl-[acyl-carrier protein]. (3R)-3-Hydroxydecanoyl-[acyl-carrier protein] + NADP+ <=> 3-Oxodecanoyl-[acp] + NADPH (R04534, EC 1.1.1.100). Catalysed by 3-oxoacyl-[acyl-carrier protein] reductase: Halru_0432, Halru_2426.
  3-Oxododecanoyl-[acp] => (3R)-3-Hydroxydodecanoyl-[acyl-carrier protein]. (3R)-3-Hydroxydodecanoyl-[acyl-carrier protein] + NADP+ <=> 3-Oxododecanoyl-[acp] + NADPH + H+ (R04964, EC 1.1.1.100). Catalysed by 3-oxoacyl-[acyl-carrier protein] reductase: Halru_0432, Halru_2426.
  3-Oxotetradecanoyl-[acp] => (3R)-3-Hydroxytetradecanoyl-[acyl-carrier protein]. (3R)-3-Hydroxytetradecanoyl-[acyl-carrier protein] + NADP+ <=> 3-Oxotetradecanoyl-[acp] + NADPH + H+ (R04566, EC 1.1.1.100). Catalysed by 3-oxoacyl-[acyl-carrier protein] reductase: Halru_0432, Halru_2426.
  3-Oxohexadecanoyl-[acp] => (3R)-3-Hydroxypalmitoyl-[acyl-carrier protein]. (3R)-3-Hydroxypalmitoyl-[acyl-carrier protein] + NADP+ <=> 3-Oxohexadecanoyl-[acp] + NADPH + H+ (R04543, EC 1.1.1.100). Catalysed by 3-oxoacyl-[acyl-carrier protein] reductase: Halru_0432, Halru_2426.
  Acetyl-CoA => Malonyl-CoA. ATP + Acetyl-CoA + HCO3- <=> ADP + Orthophosphate + Malonyl-CoA (R00742, EC 6.4.1.2). Catalysed by acetyl-CoA/propionyl-CoA/long-chain acyl-CoA carboxylase, biotin carboxylase, biotin carboxyl carrier protein: Halru_1858.
  Acetyl-CoA + Malonyl-[acyl-carrier protein] => Acetoacetyl-[acp]. Acetyl-CoA + Malonyl-[acyl-carrier protein] <=> Acetoacetyl-[acp] + CoA + CO2 (R10707, EC 2.3.1.180). Catalysed by 3-oxoacyl-[acyl-carrier-protein] synthase III: Halru_2058.
  Hexadecanoic acid => Palmitoyl-CoA. ATP + Hexadecanoic acid + CoA <=> AMP + Palmitoyl-CoA + Diphosphate (R01280, EC 6.2.1.3). Catalysed by long-chain-fatty-acid---CoA ligase: Halru_3074.
  3-Oxostearoyl-[acp] => (3R)-3-Hydroxyoctadecanoyl-[acyl-carrier protein]. 3-Oxostearoyl-[acp] + NADPH + H+ <=> (3R)-3-Hydroxyoctadecanoyl-[acyl-carrier protein] + NADP+ (R07763, EC 1.1.1.100). Catalysed by 3-oxoacyl-[acyl-carrier protein] reductase: Halru_0432, Halru_2426.

This pathway is Fatty acid metabolism - Halovivax ruber.
KEGG pathway hru01212
Class: Pathway map

[Modules complete in this genome]
  beta-Oxidation, acyl-CoA synthesis (M00086)
